SRR9274671.asm1 (Gibbons-Lab/2021_microbiome_course_data): Glycerophospholipid metabolism
Organism: an organism or community that the file does not name
94 reactions and 9 genes.
The model file names no subsystems; reactions are grouped by the subsystem or pathway that their identifiers have in BiGG, VMH, KEGG or MetaCyc, so a group may be only a fragment of its pathway.

1. 2-acyl-glycerophospho-ethanolamine acyltransferase (n-C14:0) (2AGPEAT140)
   2-Acyl-sn-glycero-3-phosphoethanolamine (n-C14:0) + ATP + Tetradecanoate (n-C14:0) => AMP + Phosphatidylethanolamine (ditetradecanoyl, n-C14:0) + Diphosphate  (cytosol)
   Genes: k141_40_101
   MetaNetX MNXR94758

2. 2-acyl-glycerophospho-ethanolamine acyltransferase (n-C16:0) (2AGPEAT160), EC 2.3.1.40
   2-Acyl-sn-glycero-3-phosphoethanolamine (n-C16:0) + ATP + Hexadecanoate (n-C16:0) => AMP + Phosphatidylethanolamine (dihexadecanoyl, n-C16:0) + Diphosphate  (cytosol)
   Genes: k141_40_101
   MetaNetX MNXR94760

3. 2-acyl-glycerophospho-ethanolamine acyltransferase (n-C18:0) (2AGPEAT180), EC 2.3.1.40
   2-Acyl-sn-glycero-3-phosphoethanolamine (n-C18:0) + ATP + Octadecanoate (n-C18:0) => AMP + Phosphatidylethanolamine (dioctadecanoyl, n-C18:0) + Diphosphate  (cytosol)
   Genes: k141_40_101
   MetaNetX MNXR94762

4. 2-acyl-glycerophospho-ethanolamine acyltransferase (n-C18:1) (2AGPEAT181)
   2-Acyl-sn-glycero-3-phosphoethanolamine (n-C18:1) + ATP + Octadecenoate (n-C18:1) => AMP + Phosphatidylethanolamine (dioctadec-11-enoyl, n-C18:1) + Diphosphate  (cytosol)
   Genes: k141_40_101
   MetaNetX MNXR94763

5. 2-acyl-glycerophospho-glycerol acyltransferase (n-C14:0) (2AGPGAT140)
   2-Acyl-sn-glycero-3-phosphoglycerol (n-C14:0) + ATP + Tetradecanoate (n-C14:0) => AMP + Phosphatidylglycerol (ditetradecanoyl, n-C14:0) + Diphosphate  (cytosol)
   Genes: k141_40_101
   MetaNetX MNXR94772

6. 2-acyl-glycerophospho-glycerol acyltransferase (n-C16:0) (2AGPGAT160)
   2-Acyl-sn-glycero-3-phosphoglycerol (n-C16:0) + ATP + Hexadecanoate (n-C16:0) => AMP + Phosphatidylglycerol (dihexadecanoyl, n-C16:0) + Diphosphate  (cytosol)
   Genes: k141_40_101
   MetaNetX MNXR94774

7. Cardiolipin synthase (n-C16:0) (CLPNS160)
   2 Phosphatidylglycerol (dihexadecanoyl, n-C16:0) <=> Cardiolipin (tetrahexadecanoyl, n-C16:0) + Glycerol  (cytosol)
   MetaNetX MNXR96784

8. CLS
   CDP-1,2-dihexadecanoylglycerol + Phosphatidylglycerol (dihexadecanoyl, n-C16:0) <=> Cardiolipin (tetrahexadecanoyl, n-C16:0) + CMP + H+  (cytosol)

9. 2-acyl-glycerophospho-glycerol acyltransferase (n-C18:0) (2AGPGAT180)
   2-Acyl-sn-glycero-3-phosphoglycerol (n-C18:0) + ATP + Octadecanoate (n-C18:0) => AMP + Phosphatidylglycerol (dioctadecanoyl, n-C18:0) + Diphosphate  (cytosol)
   Genes: k141_40_101
   MetaNetX MNXR94776

10. 2-acyl-glycerophospho-glycerol acyltransferase (n-C18:1) (2AGPGAT181)
   2-Acyl-sn-glycero-3-phosphoglycerol (n-C18:1) + ATP + Octadecenoate (n-C18:1) => AMP + Phosphatidylglycerol (dioctadec-11-enoyl, n-C18:1) + Diphosphate  (cytosol)
   Genes: k141_40_101
   MetaNetX MNXR94777

11. Acyl-(acyl carrier protein):phosphate acyltransferase (C12:0) (ACPPAT120)
   Dodecanoyl-ACP (n-C12:0ACP) + H+ + Phosphate => Acyl carrier protein + Dodecanoly-phosphate (n-C12:0)  (cytosol)
   MetaNetX MNXR95395

12. Acylphosphatase (C12:0) (APH120)
   Dodecanoly-phosphate (n-C12:0) + H2O => Dodecanoate (n-C12:0) + 2 H+ + Phosphate  (cytosol)
   Genes: k141_35_158
   MetaNetX MNXR95876

13. 2-acyl-glycerophospho-ethanolamine acyltransferase (n-C12:0) (2AGPEAT120)
   2-Acyl-sn-glycero-3-phosphoethanolamine (n-C12:0) + ATP + Dodecanoate (n-C12:0) => AMP + Phosphatidylethanolamine (didodecanoyl, n-C12:0) + Diphosphate  (cytosol)
   Genes: k141_40_101
   MetaNetX MNXR94757

14. 2-acyl-glycerophospho-glycerol acyltransferase (n-C12:0) (2AGPGAT120)
   2-Acyl-sn-glycero-3-phosphoglycerol (n-C12:0) + ATP + Dodecanoate (n-C12:0) => AMP + Phosphatidylglycerol (didodecanoyl, n-C12:0) + Diphosphate  (cytosol)
   Genes: k141_40_101
   MetaNetX MNXR94771

15. Acyl-(acyl carrier protein):phosphate acyltransferase (C14:1) (ACPPAT141)
   H+ + Phosphate + Cis-tetradec-7-enoyl-[acyl-carrier protein] (n-C14:1) => Acyl carrier protein + Tetradecanoyl-phosphate (n-C14:1)  (cytosol)
   MetaNetX MNXR95397

16. Acylphosphatase (C14:1) (APH141)
   H2O + Tetradecanoyl-phosphate (n-C14:1) => 2 H+ + Phosphate + Tetradecenoate (n-C14:1)  (cytosol)
   Genes: k141_35_158
   MetaNetX MNXR95878

17. 2-acyl-glycerophospho-ethanolamine acyltransferase (n-C14:1) (2AGPEAT141)
   2-Acyl-sn-glycero-3-phosphoethanolamine (n-C14:1) + ATP + Tetradecenoate (n-C14:1) => AMP + Phosphatidylethanolamine (ditetradec-7-enoyl, n-C14:1) + Diphosphate  (cytosol)
   Genes: k141_40_101
   MetaNetX MNXR94759

18. 2-acyl-glycerophospho-glycerol acyltransferase (n-C14:1) (2AGPGAT141)
   2-Acyl-sn-glycero-3-phosphoglycerol (n-C14:1) + ATP + Tetradecenoate (n-C14:1) => AMP + Phosphatidylglycerol (ditetradec-7-enoyl, n-C14:1) + Diphosphate  (cytosol)
   Genes: k141_40_101
   MetaNetX MNXR94773

19. Acyl-(acyl carrier protein):phosphate acyltransferase (C16:1) (ACPPAT161)
   H+ + Cis-hexadec-9-enoyl-[acyl-carrier protein] (n-C16:1) + Phosphate => Acyl carrier protein + Hexadecanoyl-phosphate (n-C16:1)  (cytosol)
   MetaNetX MNXR95399

20. Acylphosphatase (C16:1) (APH161)
   H2O + Hexadecanoyl-phosphate (n-C16:1) => 2 H+ + Hexadecenoate (n-C16:1) + Phosphate  (cytosol)
   Genes: k141_35_158
   MetaNetX MNXR95880

21. 2-acyl-glycerophospho-ethanolamine acyltransferase (n-C16:1) (2AGPEAT161)
   2-Acyl-sn-glycero-3-phosphoethanolamine (n-C16:1) + ATP + Hexadecenoate (n-C16:1) => AMP + Phosphatidylethanolamine (dihexadec-9enoyl, n-C16:1) + Diphosphate  (cytosol)
   Genes: k141_40_101
   MetaNetX MNXR94761

22. 2-acyl-glycerophospho-glycerol acyltransferase (n-C16:1) (2AGPGAT161)
   2-Acyl-sn-glycero-3-phosphoglycerol (n-C16:1) + ATP + Hexadecenoate (n-C16:1) => AMP + Phosphatidylglycerol (dihexadec-9-enoyl, n-C16:1) + Diphosphate  (cytosol)
   Genes: k141_40_101
   MetaNetX MNXR94775

23. Diacylglycerol kinase (n-C14:0) (DAGK140)
   1,2-Diacyl-sn-glycerol (ditetradecanoyl, n-C14:0) + ATP => ADP + H+ + 1,2-ditetradecanoyl-sn-glycerol 3-phosphate  (cytosol)
   MetaNetX MNXR97092

24. CDP-diacylglycerol synthetase (n-C14:0) (DASYN140), EC 2.7.7.41
   CTP + H+ + 1,2-ditetradecanoyl-sn-glycerol 3-phosphate => CDP-1,2-ditetradecanoylglycerol + Diphosphate  (cytosol)
   Genes: k141_28_48
   MetaNetX MNXR97155

25. Phosphatidylglycerol synthase (n-C14:0) (PGSA140)
   CDP-1,2-ditetradecanoylglycerol + Glycerol 3-phosphate => CMP + H+ + Phosphatidylglycerophosphate (ditetradecanoyl, n-C14:0)  (cytosol)
   Genes: k141_28_116 or k141_35_31
   MetaNetX MNXR102590

26. Diacylglycerol kinase (n-C14:1) (DAGK141)
   1,2-Diacyl-sn-glycerol (ditetradec-7-enoyl, n-C14:1) + ATP => ADP + H+ + 1,2-ditetradec-7-enoyl-sn-glycerol 3-phosphate  (cytosol)
   MetaNetX MNXR97093

27. CDP-diacylglycerol synthetase (n-C14:1) (DASYN141), EC 2.7.7.41
   CTP + H+ + 1,2-ditetradec-7-enoyl-sn-glycerol 3-phosphate => CDP-1,2-ditetradec-7-enoylglycerol + Diphosphate  (cytosol)
   Genes: k141_28_48
   MetaNetX MNXR97156

28. Phosphatidylglycerol synthase (n-C14:1) (PGSA141)
   CDP-1,2-ditetradec-7-enoylglycerol + Glycerol 3-phosphate => CMP + H+ + Phosphatidylglycerophosphate (ditetradec-7-enoyl, n-C14:1)  (cytosol)
   Genes: k141_28_116 or k141_35_31
   MetaNetX MNXR102591

29. Diacylglycerol kinase (n-C16:0) (DAGK160), EC 2.7.1.107
   1,2-Diacyl-sn-glycerol (dihexadecanoyl, n-C16:0) + ATP => ADP + H+ + 1,2-dihexadecanoyl-sn-glycerol 3-phosphate  (cytosol)
   Genes: k141_32_66
   MetaNetX MNXR97094

30. CDP-diacylglycerol synthetase (n-C16:0) (DASYN160), EC 2.7.7.41
   CTP + H+ + 1,2-dihexadecanoyl-sn-glycerol 3-phosphate => CDP-1,2-dihexadecanoylglycerol + Diphosphate  (cytosol)
   Genes: k141_28_48
   MetaNetX MNXR97157

31. CDPPT160
   CDP-1,2-dihexadecanoylglycerol + Myo-Inositol => CMP + H+ + Phosphatidyl 1D myo inositol  (cytosol)
   MetaNetX MNXR96560

32. Phosphatidylglycerol synthase (n-C16:0) (PGSA160), EC 2.7.8.5
   CDP-1,2-dihexadecanoylglycerol + Glycerol 3-phosphate => CMP + H+ + Phosphatidylglycerophosphate (dihexadecanoyl, n-C16:0)  (cytosol)
   Genes: k141_28_116 or k141_35_31
   MetaNetX MNXR102592

33. Diacylglycerol kinase (n-C16:1) (DAGK161)
   1,2-Diacyl-sn-glycerol (dihexadec-9-enoyl, n-C16:1) + ATP => ADP + H+ + 1,2-dihexadec-9-enoyl-sn-glycerol 3-phosphate  (cytosol)
   MetaNetX MNXR97097

34. CDP-diacylglycerol synthetase (n-C16:1) (DASYN161), EC 2.7.7.41
   CTP + H+ + 1,2-dihexadec-9-enoyl-sn-glycerol 3-phosphate => CDP-1,2-dihexadec-9-enoylglycerol + Diphosphate  (cytosol)
   Genes: k141_28_48
   MetaNetX MNXR97159

35. Phosphatidylglycerol synthase (n-C16:1) (PGSA161), EC 2.7.8.5
   CDP-1,2-dihexadec-9-enoylglycerol + Glycerol 3-phosphate => CMP + H+ + Phosphatidylglycerophosphate (dihexadec-9-enoyl, n-C16:1)  (cytosol)
   Genes: k141_28_116 or k141_35_31
   MetaNetX MNXR102594

36. Diacylglycerol kinase (n-C18:0) (DAGK180)
   1,2-Diacyl-sn-glycerol (dioctadecanoyl, n-C18:0) + ATP => ADP + H+ + 1,2-dioctadecanoyl-sn-glycerol 3-phosphate  (cytosol)
   MetaNetX MNXR97098

37. CDP-diacylglycerol synthetase (n-C18:0) (DASYN180), EC 2.7.7.41
   CTP + H+ + 1,2-dioctadecanoyl-sn-glycerol 3-phosphate => CDP-1,2-dioctadecanoylglycerol + Diphosphate  (cytosol)
   Genes: k141_28_48
   MetaNetX MNXR97160

38. Phosphatidylglycerol synthase (n-C18:0) (PGSA180), EC 2.7.8.5
   CDP-1,2-dioctadecanoylglycerol + Glycerol 3-phosphate => CMP + H+ + Phosphatidylglycerophosphate (dioctadecanoyl, n-C18:0)  (cytosol)
   Genes: k141_28_116 or k141_35_31
   MetaNetX MNXR102595

39. Diacylglycerol kinase (n-C18:1) (DAGK181)
   1,2-Diacyl-sn-glycerol (dioctadec-11-enoyl, n-C18:1) + ATP => ADP + H+ + 1,2-dioctadec-11-enoyl-sn-glycerol 3-phosphate  (cytosol)
   MetaNetX MNXR97100

40. CDP-diacylglycerol synthetase (n-C18:1) (DASYN181), EC 2.7.7.41
   CTP + H+ + 1,2-dioctadec-11-enoyl-sn-glycerol 3-phosphate => CDP-1,2-dioctadec-11-enoylglycerol + Diphosphate  (cytosol)
   Genes: k141_28_48
   MetaNetX MNXR97161

41. Phosphatidylglycerol synthase (n-C18:1) (PGSA181), EC 2.7.8.5
   CDP-1,2-dioctadec-11-enoylglycerol + Glycerol 3-phosphate => CMP + H+ + Phosphatidylglycerophosphate (dioctadec-11-enoyl, n-C18:1)  (cytosol)
   Genes: k141_28_116 or k141_35_31
   MetaNetX MNXR102596

42. Glycerol 3 phosphate dehydrogenase  NAD (G3PD1ir), EC 1.1.1.8, 1.1.1.94
   Dihydroxyacetone phosphate + H+ + NADH <=> Glycerol 3-phosphate + NAD+  (cytosol)
   Genes: k141_40_8
   Rhea 11092, 11093; KEGG R00842; MetaNetX MNXR99876

43. Glycerol-3-phosphate acyltransferase (C12:0) (G3PAT120), EC 2.3.1.15
   Dodecanoyl-ACP (n-C12:0ACP) + Glycerol 3-phosphate => 1-dodecanoyl-sn-glycerol 3-phosphate + Acyl carrier protein  (cytosol)
   MetaNetX MNXR99854

44. 1-tetradecanoyl-sn-glycerol 3-phosphate O-acyltransferase (n-C12:0) (AGPAT120), EC 2.3.1.51
   1-dodecanoyl-sn-glycerol 3-phosphate + Dodecanoyl-ACP (n-C12:0ACP) => Acyl carrier protein + 1,2-didodecanoyl-sn-glycerol 3-phosphate  (cytosol)
   Genes: k141_35_17
   MetaNetX MNXR95558

45. CDP-diacylglycerol synthetase (n-C12:0) (DASYN120), EC 2.7.7.41
   CTP + H+ + 1,2-didodecanoyl-sn-glycerol 3-phosphate => CDP-1,2-didodecanoylglycerol + Diphosphate  (cytosol)
   Genes: k141_28_48
   MetaNetX MNXR97154

46. Phosphatidylglycerol synthase (n-C12:0) (PGSA120), EC 2.7.8.5
   CDP-1,2-didodecanoylglycerol + Glycerol 3-phosphate => CMP + H+ + Phosphatidylglycerophosphate (didodecanoyl, n-C12:0)  (cytosol)
   Genes: k141_28_116 or k141_35_31
   MetaNetX MNXR102589

47. Glycerol-3-phosphate acyltransferase (C14:1) (G3PAT141), EC 2.3.1.15
   Glycerol 3-phosphate + Cis-tetradec-7-enoyl-[acyl-carrier protein] (n-C14:1) => 1-tetradec-7-enoyl-sn-glycerol 3-phosphate + Acyl carrier protein  (cytosol)
   MetaNetX MNXR99856

48. 1-tetradec-7-enoyl-sn-glycerol 3-phosphate O-acyltransferase (n-C14:1) (AGPAT141), EC 2.3.1.51
   1-tetradec-7-enoyl-sn-glycerol 3-phosphate + Cis-tetradec-7-enoyl-[acyl-carrier protein] (n-C14:1) => Acyl carrier protein + 1,2-ditetradec-7-enoyl-sn-glycerol 3-phosphate  (cytosol)
   Genes: k141_35_17
   MetaNetX MNXR95560

49. Glycerol-3-phosphate acyltransferase (C16:1) (G3PAT161), EC 2.3.1.15
   Glycerol 3-phosphate + Cis-hexadec-9-enoyl-[acyl-carrier protein] (n-C16:1) => 1-hexadec-9-enoyl-sn-glycerol 3-phosphate + Acyl carrier protein  (cytosol)
   MetaNetX MNXR99859

50. 1-hexadec-7-enoyl-sn-glycerol 3-phosphate O-acyltransferase (n-C16:1) (AGPAT161), EC 2.3.1.51
   1-hexadec-9-enoyl-sn-glycerol 3-phosphate + Cis-hexadec-9-enoyl-[acyl-carrier protein] (n-C16:1) => Acyl carrier protein + 1,2-dihexadec-9-enoyl-sn-glycerol 3-phosphate  (cytosol)
   Genes: k141_35_17
   MetaNetX MNXR95564

51. Glycerophosphodiester phosphodiesterase (Glycerophosphocholine) (GPDDA1), EC 3.1.4.2, 3.1.4.46
   Sn-Glycero-3-phosphocholine + H2O => Choline + Glycerol 3-phosphate + H+  (cytosol)
   Genes: k141_17_37
   Rhea 16061, 16062; KEGG R01030; MetaNetX MNXR100410

52. Glycerophosphodiester phosphodiesterase (Glycerophosphoethanolamine) (GPDDA2), EC 3.1.4.2, 3.1.4.46
   Sn-Glycero-3-phosphoethanolamine + H2O => Ethanolamine + Glycerol 3-phosphate + H+  (cytosol)
   Genes: k141_17_37
   Rhea 29319, 29320; KEGG R01470; MetaNetX MNXR100411

53. Glycerophosphodiester phosphodiesterase (Glycerophosphoserine) (GPDDA3), EC 3.1.4.46
   Glycerophosphoserine + H2O => Glycerol 3-phosphate + H+ + L-Serine  (cytosol)
   Genes: k141_17_37
   Rhea 29875, 29876; MetaNetX MNXR100412

54. Glycerophosphodiester phosphodiesterase (Glycerophosphoinositol) (GPDDA5), EC 3.1.4.44
   Sn-Glycero-3-phospho-1-inositol + H2O => Glycerol 3-phosphate + H+ + Myo-Inositol  (cytosol)
   Genes: k141_17_37
   Rhea 16501, 16502; KEGG R01193; MetaNetX MNXR100414

55. Lysophospholipase L2 (2-acylglycerophosphoglycerol, n-C14:1) (LPLIPAL2G141)
   2-Acyl-sn-glycero-3-phosphoglycerol (n-C14:1) + H2O => Glycerophosphoglycerol + H+ + Tetradecenoate (n-C14:1)  (cytosol)
   MetaNetX MNXR101192

56. Glycerophosphodiester phosphodiesterase (Glycerophosphoglycerol) (GPDDA4), EC 3.1.4.46
   Glycerophosphoglycerol + H2O => Glycerol 3-phosphate + Glycerol + H+  (cytosol)
   Genes: k141_17_37
   MetaNetX MNXR100413

57. Lysophospholipase L2 (2-acylglycerophosphoglycerol, n-C16:1) (LPLIPAL2G161)
   2-Acyl-sn-glycero-3-phosphoglycerol (n-C16:1) + H2O => Glycerophosphoglycerol + H+ + Hexadecenoate (n-C16:1)  (cytosol)
   MetaNetX MNXR101194

58. Phosphatidate phosphatase (periplasmic, n-C14:1) (PAPA141pp)
   H2O + 1,2-ditetradec-7-enoyl-sn-glycerol 3-phosphate => 1,2-Diacyl-sn-glycerol (ditetradec-7-enoyl, n-C14:1) + Phosphate  (periplasm)
   MetaNetX MNXR102349

59. Phosphatidate phosphatase (periplasmic, n-C16:0) (PAPA160pp), EC 3.1.3.4
   H2O + 1,2-dihexadecanoyl-sn-glycerol 3-phosphate => 1,2-Diacyl-sn-glycerol (dihexadecanoyl, n-C16:0) + Phosphate  (periplasm)
   MetaNetX MNXR102350

60. Phosphatidate phosphatase (periplasmic, n-C16:1) (PAPA161pp)
   H2O + 1,2-dihexadec-9-enoyl-sn-glycerol 3-phosphate => 1,2-Diacyl-sn-glycerol (dihexadec-9-enoyl, n-C16:1) + Phosphate  (periplasm)
   MetaNetX MNXR102353

61. Phosphatidylglycerol phosphate phosphatase (periplasm, n-C14:0) (PGPP120pp), EC 3.1.3.27
   H2O + Phosphatidylglycerophosphate (didodecanoyl, n-C12:0) => Phosphatidylglycerol (didodecanoyl, n-C12:0) + Phosphate  (periplasm)
   MetaNetX MNXR102560

62. Phospholipase A1 (phosphatidylglycerol, n-C12:0) (periplasm) (PLIPA1G120pp)
   H2O + Phosphatidylglycerol (didodecanoyl, n-C12:0) => 2-Acyl-sn-glycero-3-phosphoglycerol (n-C12:0) + Dodecanoate (n-C12:0) + H+  (periplasm)
   MetaNetX MNXR102981

63. Phospholipase A2 (phosphatidylglycerol, n-C12:0) (periplasm) (PLIPA2G120pp)
   H2O + Phosphatidylglycerol (didodecanoyl, n-C12:0) => 1-Acyl-sn-glycero-3-phosphoglycerol (n-C12:0) + Dodecanoate (n-C12:0) + H+  (periplasm)
   MetaNetX MNXR103003

64. Lysophospholipase L1 (2-acylglycerophosphoglycerol, n-C12:0) (periplasm) (LPLIPAL1G120pp)
   1-Acyl-sn-glycero-3-phosphoglycerol (n-C12:0) + H2O => Dodecanoate (n-C12:0) + Glycerophosphoglycerol + H+  (periplasm)
   MetaNetX MNXR101155

65. Phosphatidylglycerol phosphate phosphatase (periplasm, n-C14:0) (PGPP140pp)
   H2O + Phosphatidylglycerophosphate (ditetradecanoyl, n-C14:0) => Phosphatidylglycerol (ditetradecanoyl, n-C14:0) + Phosphate  (periplasm)
   MetaNetX MNXR102561

66. Cardiolipin synthase (periplasmic, n-C14:0) (CLPNS140pp)
   2 Phosphatidylglycerol (ditetradecanoyl, n-C14:0) <=> Cardiolipin (tetratetradecanoyl, n-C14:0) + Glycerol  (periplasm)
   MetaNetX MNXR96782

67. Cardiolipin hydrolase (periplasm, n-C14:0) (CLPNH140pp)
   Cardiolipin (tetratetradecanoyl, n-C14:0) + H2O => H+ + 1,2-ditetradecanoyl-sn-glycerol 3-phosphate + Phosphatidylglycerol (ditetradecanoyl, n-C14:0)  (periplasm)
   MetaNetX MNXR96775

68. Phosphatidate phosphatase (periplasmic, n-C14:0) (PAPA140pp)
   H2O + 1,2-ditetradecanoyl-sn-glycerol 3-phosphate => 1,2-Diacyl-sn-glycerol (ditetradecanoyl, n-C14:0) + Phosphate  (periplasm)
   MetaNetX MNXR102348

69. Phospholipase A1 (phosphatidylglycerol, n-C14:0) (periplasm) (PLIPA1G140pp)
   H2O + Phosphatidylglycerol (ditetradecanoyl, n-C14:0) => 2-Acyl-sn-glycero-3-phosphoglycerol (n-C14:0) + H+ + Tetradecanoate (n-C14:0)  (periplasm)
   MetaNetX MNXR102982

70. Cardiolipin synthase (periplasmic, n-C18:0) (CLPNS180pp)
   2 Phosphatidylglycerol (dioctadecanoyl, n-C18:0) <=> Cardiolipin (tetraoctadecanoyl, n-C18:0) + Glycerol  (periplasm)
   MetaNetX MNXR96787

71. Cardiolipin hydrolase (periplasm, n-C18:0) (CLPNH180pp)
   Cardiolipin (tetraoctadecanoyl, n-C18:0) + H2O => H+ + 1,2-dioctadecanoyl-sn-glycerol 3-phosphate + Phosphatidylglycerol (dioctadecanoyl, n-C18:0)  (periplasm)
   MetaNetX MNXR96779

72. Phosphatidate phosphatase (periplasmic, n-C18:0) (PAPA180pp)
   H2O + 1,2-dioctadecanoyl-sn-glycerol 3-phosphate => 1,2-Diacyl-sn-glycerol (dioctadecanoyl, n-C18:0) + Phosphate  (periplasm)
   MetaNetX MNXR102354

73. Phospholipase A1 (phosphatidylglycerol, n-C18:0) (periplasm) (PLIPA1G180pp)
   H2O + Phosphatidylglycerol (dioctadecanoyl, n-C18:0) => 2-Acyl-sn-glycero-3-phosphoglycerol (n-C18:0) + H+ + Octadecanoate (n-C18:0)  (periplasm)
   MetaNetX MNXR102986

74. Cardiolipin synthase (periplasmic, n-C18:1) (CLPNS181pp)
   2 Phosphatidylglycerol (dioctadec-11-enoyl, n-C18:1) <=> Cardiolipin (tetraoctadec-11-enoyl, n-C18:1) + Glycerol  (periplasm)
   MetaNetX MNXR96788

75. Cardiolipin hydrolase (periplasm, n-C18:1) (CLPNH181pp)
   Cardiolipin (tetraoctadec-11-enoyl, n-C18:1) + H2O => H+ + 1,2-dioctadec-11-enoyl-sn-glycerol 3-phosphate + Phosphatidylglycerol (dioctadec-11-enoyl, n-C18:1)  (periplasm)
   MetaNetX MNXR96780

76. Phosphatidate phosphatase (periplasmic, n-C18:1) (PAPA181pp)
   H2O + 1,2-dioctadec-11-enoyl-sn-glycerol 3-phosphate => 1,2-Diacyl-sn-glycerol (dioctadec-11-enoyl, n-C18:1) + Phosphate  (periplasm)
   MetaNetX MNXR102356

77. Phospholipase A1 (phosphatidylglycerol, n-C18:1) (periplasm) (PLIPA1G181pp)
   H2O + Phosphatidylglycerol (dioctadec-11-enoyl, n-C18:1) => 2-Acyl-sn-glycero-3-phosphoglycerol (n-C18:1) + H+ + Octadecenoate (n-C18:1)  (periplasm)
   MetaNetX MNXR102987

78. Phosphatidylglycerol phosphate phosphatase (periplasm, n-C14:1) (PGPP141pp)
   H2O + Phosphatidylglycerophosphate (ditetradec-7-enoyl, n-C14:1) => Phosphatidylglycerol (ditetradec-7-enoyl, n-C14:1) + Phosphate  (periplasm)
   MetaNetX MNXR102562

79. Phospholipase A1 (phosphatidylglycerol, n-C14:1) (periplasm) (PLIPA1G141pp)
   H2O + Phosphatidylglycerol (ditetradec-7-enoyl, n-C14:1) => 2-Acyl-sn-glycero-3-phosphoglycerol (n-C14:1) + H+ + Tetradecenoate (n-C14:1)  (periplasm)
   MetaNetX MNXR102983

80. Phosphatidylglycerol phosphate phosphatase (periplasm, n-C16:0) (PGPP160pp), EC 3.1.3.27
   H2O + Phosphatidylglycerophosphate (dihexadecanoyl, n-C16:0) => Phosphatidylglycerol (dihexadecanoyl, n-C16:0) + Phosphate  (periplasm)
   MetaNetX MNXR102563

81. Phospholipase A1 (phosphatidylglycerol, n-C16:0) (periplasm) (PLIPA1G160pp)
   H2O + Phosphatidylglycerol (dihexadecanoyl, n-C16:0) => 2-Acyl-sn-glycero-3-phosphoglycerol (n-C16:0) + H+ + Hexadecanoate (n-C16:0)  (periplasm)
   MetaNetX MNXR102984

82. Phosphatidylglycerol phosphate phosphatase (periplasm, n-C16:1) (PGPP161pp), EC 3.1.3.27
   H2O + Phosphatidylglycerophosphate (dihexadec-9-enoyl, n-C16:1) => Phosphatidylglycerol (dihexadec-9-enoyl, n-C16:1) + Phosphate  (periplasm)
   MetaNetX MNXR102565

83. Phospholipase A1 (phosphatidylglycerol, n-C16:1) (periplasm) (PLIPA1G161pp)
   H2O + Phosphatidylglycerol (dihexadec-9-enoyl, n-C16:1) => 2-Acyl-sn-glycero-3-phosphoglycerol (n-C16:1) + H+ + Hexadecenoate (n-C16:1)  (periplasm)
   MetaNetX MNXR102985

84. Phosphatidylglycerol phosphate phosphatase (periplasm, n-C18:0) (PGPP180pp), EC 3.1.3.27
   H2O + Phosphatidylglycerophosphate (dioctadecanoyl, n-C18:0) => Phosphatidylglycerol (dioctadecanoyl, n-C18:0) + Phosphate  (periplasm)
   MetaNetX MNXR102566

85. Phosphatidylglycerol phosphate phosphatase (periplasm, n-C18:1) (PGPP181pp), EC 3.1.3.27
   H2O + Phosphatidylglycerophosphate (dioctadec-11-enoyl, n-C18:1) => Phosphatidylglycerol (dioctadec-11-enoyl, n-C18:1) + Phosphate  (periplasm)
   MetaNetX MNXR102567

86. Phospholipase A1 (phosphatidylethanolamine, n-C12:0) (periplasm) (PLIPA1E120pp)
   H2O + Phosphatidylethanolamine (didodecanoyl, n-C12:0) => 2-Acyl-sn-glycero-3-phosphoethanolamine (n-C12:0) + Dodecanoate (n-C12:0) + H+  (periplasm)
   MetaNetX MNXR102974

87. Phospholipase A1 (phosphatidylethanolamine, n-C14:0) (periplasm) (PLIPA1E140pp)
   H2O + Phosphatidylethanolamine (ditetradecanoyl, n-C14:0) => 2-Acyl-sn-glycero-3-phosphoethanolamine (n-C14:0) + H+ + Tetradecanoate (n-C14:0)  (periplasm)
   MetaNetX MNXR102975

88. Phospholipase A1 (phosphatidylethanolamine, n-C14:1) (periplasm) (PLIPA1E141pp)
   H2O + Phosphatidylethanolamine (ditetradec-7-enoyl, n-C14:1) => 2-Acyl-sn-glycero-3-phosphoethanolamine (n-C14:1) + H+ + Tetradecenoate (n-C14:1)  (periplasm)
   MetaNetX MNXR102976

89. Phospholipase A1 (phosphatidylethanolamine, n-C16:0) (periplasm) (PLIPA1E160pp), EC 3.1.1.32
   H2O + Phosphatidylethanolamine (dihexadecanoyl, n-C16:0) => 2-Acyl-sn-glycero-3-phosphoethanolamine (n-C16:0) + H+ + Hexadecanoate (n-C16:0)  (periplasm)
   MetaNetX MNXR102977

90. Phospholipase A1 (phosphatidylethanolamine, n-C16:1) (periplasm) (PLIPA1E161pp)
   H2O + Phosphatidylethanolamine (dihexadec-9enoyl, n-C16:1) => 2-Acyl-sn-glycero-3-phosphoethanolamine (n-C16:1) + H+ + Hexadecenoate (n-C16:1)  (periplasm)
   MetaNetX MNXR102978

91. Phospholipase A1 (phosphatidylethanolamine, n-C18:0) (periplasm) (PLIPA1E180pp), EC 3.1.1.32
   H2O + Phosphatidylethanolamine (dioctadecanoyl, n-C18:0) => 2-Acyl-sn-glycero-3-phosphoethanolamine (n-C18:0) + H+ + Octadecanoate (n-C18:0)  (periplasm)
   MetaNetX MNXR102979

92. Phospholipase A1 (phosphatidylethanolamine, n-C18:1) (periplasm) (PLIPA1E181pp)
   H2O + Phosphatidylethanolamine (dioctadec-11-enoyl, n-C18:1) => 2-Acyl-sn-glycero-3-phosphoethanolamine (n-C18:1) + H+ + Octadecenoate (n-C18:1)  (periplasm)
   MetaNetX MNXR102980

93. Phospholipase A2 (phosphatidate, n-C12:0) (periplasm) (PLIPA2A120pp), EC 3.1.1.4
   H2O + 1,2-didodecanoyl-sn-glycerol 3-phosphate => 1-dodecanoyl-sn-glycerol 3-phosphate + Dodecanoate (n-C12:0) + H+  (periplasm)
   MetaNetX MNXR102989

94. Lysophospholipase L1 (2-acylglycerophosphotidate, n-C12:0) (periplasm) (LPLIPAL1A120pp), EC 3.1.1.5
   1-dodecanoyl-sn-glycerol 3-phosphate + H2O => Dodecanoate (n-C12:0) + Glycerol 3-phosphate + H+  (periplasm)
   MetaNetX MNXR101141

Genes: k141_40_101, k141_35_17, k141_35_158, k141_32_66, k141_28_48, k141_40_8, k141_17_37, k141_28_116, k141_35_31